Path2Models BMID000000141612: Reactions with no subsystem (part 1 of 4)
Organism: Sulfolobus solfataricus (strain ATCC 35092 / DSM 1617 / JCM 11322 / P2)
464 reactions and 495 genes.

reaction | equation | compartment | EC | gene rule | PMID
Coenzyme B:coenzyme M:methanophenazine oxidoreductase | coenzyme M + Coenzyme B <=> CoM-S-S-CoB(4-) | intracellular | 1.8.98.1 | SSO_RS05580 or SSO_RS05600 or SSO_RS05575 or SSO_RS05595 or SSO_RS05585 | -
citrate hydroxymutase | isocitrate(3-) <=> citrate | intracellular | 4.2.1.3 | acnA | -
citrate oxaloacetate-lyase (forming acetate from the pro-S carboxymethyl group of citrate) | citrate <=> acetate + oxaloacetate | intracellular | 4.1.3.6 | SSO_RS06135 or gltA | -
O3-acetyl-L-serine:thiosulfate 2-amino-2-carboxyethyltransferase (reducing, L-cysteine-forming) | H(+) + thioredoxin + trioxidosulfanidosulfate(1-) + O-acetyl-L-serine zwitterion <=> thioredoxin disulfide + acetate + L-cysteine zwitterion + HSO(3)(-) | intracellular | 2.5.1.47, 2.5.1.49, 4.2.99.8 | SSO_RS01785 | -
(E)-Glutaconate CoA-transferase | acetate + trans-glutaconyl-CoA <=> acetyl-CoA(4-) + (E)-glutaconate(2-) | intracellular | 2.8.3.12 | MetaCyc_GCH2_1029_MONOMER or MetaCyc_GCH2_1030_MONOMER | -
Acetyl-CoA:carbon-dioxide ligase (ADP-forming) | acetyl-CoA(4-) + Carboxybiotin-carboxyl-carrier protein <=> malonyl-CoA(5-) + Holo-[carboxylase] | intracellular | 6.4.1.2 | SSO_RS11960 or SSO_RS11965 or SSO_RS11970 | -
biotin-carboxyl-carrier-protein:carbon-dioxide ligase (ADP-forming) | ATP + bicarbonate + Holo-[carboxylase] <=> Carboxybiotin-carboxyl-carrier protein + ADP + phosphate | intracellular | 6.3.4.14 | SSO_RS11960 or SSO_RS11965 or SSO_RS11970 | -
pyruvate:NAD+ 2-oxidoreductase (CoA-acetylating) | CoA + pyruvate + NAD(+) <=> NADH(2-) + CO(2) + acetyl-CoA(4-) | intracellular | 1.2.1.-, 1.2.1.51, 1.2.4.1, 1.8.1.4, 2.3.1.12 | SSO_RS13365 or SSO_RS05555 or SSO_RS05940 or SSO_RS05945 or SSO_RS05955 or SSO_RS06695 or SSO_RS06700 or SSO_RS07435 or SSO_RS07440 or SSO_RS07445 or SSO1529 or SSO1530 or SSO_RS07585 or SSO_RS10390 or SSO_RS10395 or SSO_RS10400 or SSO_RS12420 or porB or SSO_RS13360 or SSO_RS13370 or SSO_RS05950 or MetaCyc_GCH2_960_MONOMER or MetaCyc_GCH2_2752_MONOMER | -
Tetrahydrosarcinapterin + Acetyl-CoA <=> 5-Methyl-H4SPT + CoA + CO | 5,6,7,8-tetrahydrosarcinapterin + acetyl-CoA(4-) <=> 5-methyltetrahydrosarcinapterin(4-) + CoA + carbon monoxide(1+) | intracellular | 2.3.1.- | cutC or cutB or cutB or cutC or cutA | -
MNXR61852_i | H(+) + ADP + phosphate + malonyl-CoA <=> acetyl-CoA(4-) + ATP + bicarbonate | intracellular | 6.4.1.2 | MetaCyc_GCH2_2290_MONOMER | -
MNXR62080_i | H(+) + ADP + phosphate + (S)-methylmalonyl-CoA <=> ATP + bicarbonate + propanoyl-CoA | intracellular | 6.4.1.3 | MetaCyc_GCH2_2288_MONOMER or MetaCyc_GCH2_2289_MONOMER | -
MNXR61460_i | H(+) + NADH(2-) + bicarbonate + propanoyl-CoA <=> CoA + H2O + 2-methyl-3-oxopropanoate + NAD(+) | intracellular | 1.2.1.27 | MetaCyc_GCH2_1150_MONOMER | -
2-Propyn-1-al:NAD+ oxidoreductase | H2O + prop-2-ynal + NAD(+) <=> 2 H(+) + NADH(2-) + propynoate | intracellular | 1.2.1.3 | aldhT | -
2-Oxoglutarate dehydrogenase complex | CoA + 2-oxoglutarate + NAD(+) <=> NADH(2-) + CO(2) + succinyl-CoA(5-) | intracellular | 1.2.1.52, 1.2.4.2, 1.8.1.4, 2.3.1.61 | SSO_RS05555 or SSO_RS07435 or SSO_RS07585 or SSO_RS12420 or SSO_RS13675 or SSO_RS13680 | -
2-oxoglutarate:[dihydrolipoyllysine-residue succinyltransferase]-lipoyllysine 2-oxidoreductase (decarboxylating, acceptor-succinylating) | 2 H(+) + 2-oxoglutarate + Enzyme N6-(lipoyl)lysine <=> CO(2) + [Dihydrolipoyllysine-residue succinyltransferase] S-succinyldihydrolipoyllysine | intracellular | 1.2.4.2 | SSO_RS05555 or SSO_RS07435 or SSO_RS07585 or SSO_RS12420 or SSO_RS13675 or SSO_RS13680 | -
R09094 | H(+) + formate <=> CO(2) + H2 | intracellular | - | fdhF or fdhF or MetaCyc_GCH2_311_MONOMER | -
RXN-13158.c | NAD(+) + (2R,3S)-3-isopropylmalate(2-) <=> NADH(2-) + CO(2) + 4-methyl-2-oxopentanoate | intracellular | 1.1.1.85 | SSO_RS03610 or MetaCyc_GCH2_685_MONOMER | -
MNXR63289_i | H(+) + 2-acetyllactate + an oxidized electron acceptor <=> CO(2) + butane-2,3-dione + AH2 | intracellular | - | - | -
succinate:acceptor oxidoreductase | AH2 + fumarate(2-) <=> succinate(2-) + an oxidized electron acceptor | intracellular | 1.3.99.1 | SSO_RS11470 or SSO_RS11475 or SSO_RS11480 or MetaCyc_GCH2_2196_MONOMER or MetaCyc_GCH2_2197_MONOMER or MetaCyc_GCH2_2198_MONOMER | -
MNXR63436_i | AH2 + beta-zeacarotene + dioxygen <=> hydroxy-β-zeacarotene + H2O + an oxidized electron acceptor | intracellular | 1.14.99.- | MetaCyc_GCH2_2702_MONOMER | -
MNXR58298_i | H2O + carbon monoxide + an oxidized electron acceptor <=> CO(2) + AH2 | intracellular | 1.2.99.2 | MetaCyc_GCH2_1142_MONOMER or MetaCyc_GCH2_1955_MONOMER or MetaCyc_GCH2_2011_MONOMER or MetaCyc_GCH2_2262_MONOMER or MetaCyc_GCH2_2263_MONOMER or MetaCyc_GCH2_2443_MONOMER or MetaCyc_GCH2_2444_MONOMER or MetaCyc_GCH2_2445_MONOMER or MetaCyc_GCH2_2446_MONOMER or MetaCyc_GCH2_2557_MONOMER or MetaCyc_GCH2_2733_MONOMER or MetaCyc_GCH2_2799_MONOMER or MetaCyc_GCH2_3022_MONOMER | -
hydrogen:(acceptor) oxidoreductase | AH2 <=> an oxidized electron acceptor + H2 | intracellular | 1.12.1.2, 1.12.2.1, 1.12.99.6 | MetaCyc_GCH2_863_MONOMER | -
NADH:acceptor oxidoreductase | H(+) + NADH(2-) + an oxidized electron acceptor <=> AH2 + NAD(+) | intracellular | 1.6.99.3, 1.6.99.5 | MetaCyc_GCH2_314_MONOMER or MetaCyc_GCH2_315_MONOMER or MetaCyc_GCH2_631_MONOMER or MetaCyc_GCH2_959_MONOMER or MetaCyc_GCH2_2751_MONOMER | -
L-Histidinol:NAD+ oxidoreductase | 3 H(+) + 2 NADH(2-) + L-histidine zwitterion <=> L-histidinol(1+) + H2O + 2 NAD(+) | intracellular | 1.1.1.23 | hisD or MetaCyc_GCH2_571_MONOMER | -
MNXR62429_i | H(+) + NADH(2-) + acetoacetyl-CoA <=> (S)-3-hydroxybutanoyl-CoA(4-) + NAD(+) | intracellular | 1.1.1.35 | MetaCyc_GCH2_2665_MONOMER | -
MNXR61626_i | H(+) + NADPH + acetoacetyl-CoA <=> (S)-3-hydroxybutanoyl-CoA(4-) + NADP(+) | intracellular | 1.1.1.157 | MetaCyc_GCH2_614_MONOMER or MetaCyc_GCH2_2331_MONOMER or MetaCyc_GCH2_2665_MONOMER or MetaCyc_GCH2_2790_MONOMER | -
MNXR63690_i | H(+) + NADPH + acryloyl-CoA(4-) <=> NADP(+) + propanoyl-CoA | intracellular | 1.3.1.84 | MetaCyc_GCH2_2351_MONOMER | -
MNXR63420_i | H2O + propanoyl-CoA <=> H(+) + CoA + propionate | intracellular | 3.1.2.18 | - | -
MNXR62331_i | H(+) + NADH(2-) + bicarbonate + propanoyl-CoA <=> CoA + H2O + NAD(+) + (S)-methylmalonate semialdehyde | intracellular | 1.2.1.27 | - | -
RXN-14056 | (R)-methylmalonate-semialdehyde <=> (S)-methylmalonate semialdehyde | intracellular | - | - | -
MNXR3068_i | D-threo-isocitrate(3-) + NAD(+) <=> NADH(2-) + CO(2) + 2-oxoglutarate | intracellular | 1.1.1.286, 1.1.1.41 | MetaCyc_GCH2_2041_MONOMER | -
MNXR3069_i | D-threo-isocitrate(3-) + NADP(+) <=> CO(2) + 2-oxoglutarate + NADPH | intracellular | 1.1.1.42 | MetaCyc_GCH2_685_MONOMER | -
MNXR61480_i | CO(2) + 2 reduced ferredoxin + succinyl-CoA <=> CoA + 2 oxidized ferredoxin + 2-oxoglutarate | intracellular | 1.2.7.3 | MetaCyc_GCH2_2614_MONOMER | -
3-(indol-3-yl)pyruvate:ferredoxin oxidoreductase (decarboxylating,CoA-indole-acetylating) | CO(2) + reduced ferredoxin + indol-3-ylacetyl-CoA(4-) <=> CoA + oxidized ferredoxin + 3-(indol-3-yl)pyruvate | intracellular | 1.2.7.8 | MetaCyc_GCH2_1936_MONOMER | -
MNXR61479_i | CO(2) + reduced ferredoxin + propanoyl-CoA <=> CoA + 2-oxobutanoate + oxidized ferredoxin | intracellular | 1.2.7.2 | MetaCyc_GCH2_2613_MONOMER | -
MNXR63378_i | NADH(2-) + CO(2) + 2-oxobutanoate <=> β-methyl-D-malate + NAD(+) | intracellular | - | MetaCyc_GCH2_685_MONOMER | -
MNXR19554_i | H2O + nicotinamide + ADP ribose 1'',2''-cyclic phosphate + an uncharged tRNA <=> NAD(+) + a 2'-phospho-[ligated tRNA] | intracellular | 2.7.1.160 | - | -
MNXR21892_i | diphosphate(3-) + AMP + a 2'-phospho-[ligated tRNA] <=> a 5' half-tRNA molecule with a 2',3' cyclic phosphate on its 3' end + ATP + a 3' half-tRNA molecule with a hydroxyl on its 5' end | intracellular | 6.5.1.- | - | -
MNXR19678_i | a polycistronic tRNA precursor <=> a 5' half-tRNA molecule with a 2',3' cyclic phosphate on its 3' end + a tRNA intron + a 3' half-tRNA molecule with a hydroxyl on its 5' end | intracellular | 3.1.27.9 | MetaCyc_GCH2_268_MONOMER or MetaCyc_GCH2_421_MONOMER | -
MNXR21907_i | H(+) + NADH(2-) + keto-D-fructose <=> D-glucitol + NAD(+) | intracellular | 1.1.1.14 | MetaCyc_GCH2_3020_MONOMER | -
L-iditol:NAD+ 2-oxidoreductase | H(+) + NADH(2-) + L-sorbopyranose <=> L-iditol + NAD(+) | intracellular | 1.1.1.14 | MetaCyc_GCH2_3020_MONOMER | -
MNXR64148_i | H2O + fatty aldehyde + NAD(+) <=> 2 H(+) + NADH(2-) + a straight chain 2,3,4-saturated fatty acid | intracellular | 1.2.1.- | MetaCyc_GCH2_2908_MONOMER | -
MNXR64149_i | diphosphate(3-) + AMP + a straight chain 2,3,4-saturated fatty acyl CoA <=> CoA + ATP + a straight chain 2,3,4-saturated fatty acid | intracellular | 6.2.1.- | - | -
MNXR22348_i | NADH(2-) + H2O <=> (6S)-6beta-hydroxy-1,4,5,6-tetrahydronicotinamide adenine dinucleotide | intracellular | - | - | -
MNXR22349_i | NADH(2-) + H2O <=> (6R)-6beta-hydroxy-1,4,5,6-tetrahydronicotinamide adenine dinucleotide | intracellular | - | - | -
MNXR20704_i | H2O + octanal + NAD(+) <=> 2 H(+) + NADH(2-) + octanoate | intracellular | 1.2.1.3 | MetaCyc_GCH2_2908_MONOMER | -
MNXR63220_i | H2O + fatty aldehyde + NAD(+) <=> H(+) + NADH(2-) + fatty acid anion | intracellular | 1.2.1.3 | MetaCyc_GCH2_2908_MONOMER | -
1,2-Diacyl-sn-glycerol acylhydrolase | H2O + 1,2-diacyl-sn-glycerol <=> H(+) + 2-acylglycerol + fatty acid anion | intracellular | 3.1.1.-, 3.1.1.3 | - | -
MNXR63184_i | 2-acylglycerol <=> a monoacylglycerol | intracellular | - | - | -
Monocarboxylic acid amide amidohydrolase | H2O + monocarboxylic acid amide <=> H(+) + NH4(+) + fatty acid anion | intracellular | 3.5.1.4 | MetaCyc_GCH2_1986_MONOMER | -
Carboxylic-ester hydrolase | H(+) + fatty acid anion + a primary alcohol <=> carboxylic ester + H2O | intracellular | 3.1.1.1 | MetaCyc_GCH2_2334_MONOMER | -
MNXR61866_i | fatty acid anion + 1-alkyl-glycerone 3-phosphate <=> 1-acylglycerone 3-phosphate + fatty alcohol | intracellular | 2.5.1.26 | MetaCyc_GCH2_1438_MONOMER | -
Acyl phosphate phosphohydrolase | H(+) + fatty acid anion + phosphate <=> acyl monophosphate + H2O | intracellular | 3.6.1.7 | MetaCyc_GCH2_844_MONOMER | -
MNXR24226_i | H(+) + NH4(+) <=> NH4(+) | intracellular | - | - | -
RCH2NH2:oxygen oxidoreductase(deaminating)(flavin-containing) | H2O + dioxygen + an alkylamine <=> H(+) + NH4(+) + hydrogen peroxide + aldehyde | intracellular | 1.4.3.10, 1.4.3.12, 1.4.3.21, 1.4.3.22, 1.4.3.4, 1.4.3.5, 1.4.3.8 | MetaCyc_GCH2_1587_MONOMER | -
MNXR37090_i | ADP + phosphate + diphthamide in eEF-2 <=> diphthine in eEF-2 + NH4(+) + ATP | intracellular | 6.3.1.14 | - | -
MNXR21425_i | H(+) + diphthine in eEF-2 + S-adenosyl-L-homocysteine <=> S-adenosyl-L-methionine + 2-[3-carboxy-3-(dimethylammonio)propyl]-L-histidine in eEF-2 | intracellular | 2.1.1.98 | MetaCyc_GCH2_904_MONOMER | -
MNXR21426_i | H(+) + S-adenosyl-L-homocysteine + 2-[3-carboxy-3-(dimethylammonio)propyl]-L-histidine in eEF-2 <=> S-adenosyl-L-methionine + 2-[3-carboxy-3-(methylammonio)propyl]-L-histidine in eEF-2 | intracellular | 2.1.1.98 | MetaCyc_GCH2_904_MONOMER | -
MNXR37393_i | H(+) + S-adenosyl-L-homocysteine + 2-[3-carboxy-3-(methylammonio)propyl]-L-histidine in eEF-2 <=> S-adenosyl-L-methionine + 2-(3-carboxy-3-aminopropyl)-L-histidine in eEF-2 | intracellular | 2.1.1.98 | MetaCyc_GCH2_904_MONOMER | -
MNXR49457_i | H(+) + 5'-S-methyl-5'-thioadenosine + 2-(3-carboxy-3-aminopropyl)-L-histidine in eEF-2 <=> S-adenosyl-L-methionine + an L-histidine in eEF-2 | intracellular | - | - | -
MNXR57577_i | 3 H(+) + 5'-deoxyadenosine + formate + L-methionine zwitterion + 4-amino-2-methyl-5-phosphonatomethylpyrimidine(2-) + carbon monoxide <=> S-adenosyl-L-methionine + 5-amino-1-(5-phosphonato-D-ribosyl)imidazol-3-ium | intracellular | 4.1.99.17 | MetaCyc_GCH2_1820_MONOMER | -
MNXR37816_i | H(+) + S-adenosyl-L-methionine + cobalt-precorrin-3 <=> S-adenosyl-L-homocysteine + cobalt-precorrin-4 | intracellular | 2.1.1.131 | MetaCyc_GCH2_2148_MONOMER | -
MNXR36765_i | 2 H(+) + precorrin-4(8-) + S-adenosyl-L-homocysteine <=> S-adenosyl-L-methionine + precorrin-3B | intracellular | 2.1.1.131 | MetaCyc_GCH2_2144_MONOMER or MetaCyc_GCH2_2148_MONOMER | -
MNXR4115_i | H(+) + precorrin-3A(7-) + S-adenosyl-L-homocysteine <=> S-adenosyl-L-methionine + precorrin-2(7-) | intracellular | 2.1.1.130 | MetaCyc_GCH2_2145_MONOMER | -
MNXR6043_i | S-adenosyl-L-homocysteine + precorrin-2(7-) <=> S-adenosyl-L-methionine + precorrin-1(8-) | intracellular | 2.1.1.107 | MetaCyc_GCH2_2264_MONOMER or MetaCyc_GCH2_2704_MONOMER | -
S-adenosyl-L-methionine:uroporphyrinogen-III C-methyltransferase | H(+) + S-adenosyl-L-homocysteine + precorrin-1(8-) <=> S-adenosyl-L-methionine + uroporphyrinogen III(8-) | intracellular | 2.1.1.107 | MetaCyc_GCH2_2264_MONOMER or MetaCyc_GCH2_2704_MONOMER | -
MNXR49698_i | S-adenosyl-L-homocysteine + a methylated methyl acceptor <=> S-adenosyl-L-methionine + a demethylated methyl acceptor | intracellular | 2.1.1.- | - | -
MNXR49040_i | H(+) + biotin + 2 5'-deoxyadenosine + 2 L-methionine zwitterion + an unsulfurated sulfur acceptor <=> dethiobiotin(1-) + 2 S-adenosyl-L-methionine + S-sulfanyl-[acceptor] | intracellular | 2.8.1.6 | MetaCyc_GCH2_1056_MONOMER | -
MNXR9218_i | 2 H(+) + S-adenosyl-L-homocysteine + cobalt-precorrin-6A <=> S-adenosyl-L-methionine + cobalt-precorrin-5B | intracellular | 2.1.1.195 | MetaCyc_GCH2_2147_MONOMER | -
MNXR62590_i | H(+) + N2-dimethylguanine10 in tRNA + S-adenosyl-L-homocysteine <=> S-adenosyl-L-methionine + an N2-methylguanine10 in tRNA | intracellular | - | MetaCyc_GCH2_896_MONOMER | -
MNXR57538_i | H(+) + S-adenosyl-L-homocysteine + an N2-methylguanine10 in tRNA <=> S-adenosyl-L-methionine + a guanine10 in tRNA | intracellular | 2.1.1.214 | - | -
MNXR57535_i | 2 H(+) + N2-dimethylguanine10 in tRNA + 2 S-adenosyl-L-homocysteine <=> 2 S-adenosyl-L-methionine + a guanine10 in tRNA | intracellular | 2.1.1.213 | MetaCyc_GCH2_896_MONOMER | -
MNXR19361_i | H(+) + S-adenosyl-L-homocysteine + a protein L-β-isoaspartate α-methyl ester <=> S-adenosyl-L-methionine + a [protein]-L-β-isoaspartate | intracellular | 2.1.1.77 | MetaCyc_GCH2_409_MONOMER or MetaCyc_GCH2_2407_MONOMER | -
MNXR5286_i | H(+) + 2 S-adenosyl-L-homocysteine + precorrin-2(7-) <=> 2 S-adenosyl-L-methionine + uroporphyrinogen III(8-) | intracellular | 2.1.1.107 | MetaCyc_GCH2_2264_MONOMER or MetaCyc_GCH2_2704_MONOMER | -
MNXR63990_i | 2 5'-deoxyadenosine + 2 L-methionine zwitterion + a [lipoyl-carrier protein] N6-lipoyl-L-lysine <=> 2 S-adenosyl-L-methionine + a [lipoyl-carrier protein] N6-octanoyl-L-lysine + 2 hydrogen sulfide | intracellular | 2.8.1.8 | MetaCyc_GCH2_2947_MONOMER | -
MNXR32575_i | H2O + uroporphyrinogen III(8-) <=> hydroxymethylbilane | intracellular | 4.2.1.75 | MetaCyc_GCH2_173_MONOMER | -
MNXR37222_i | 4 H(+) + H2O + 4 porphobilinogen(1-) <=> 4 H(+) + 4 NH4(+) + hydroxymethylbilane | intracellular | 2.5.1.61 | MetaCyc_GCH2_172_MONOMER | -
pyridoxal 5'-phosphate synthase (glutamine hydrolyzing) | H(+) + pyridoxal 5'-phosphate + 4 H2O + phosphate <=> NH4(+) + D-glyceraldehyde 3-phosphate + D-ribose 5-phosphate | intracellular | 4.3.3.6 | MetaCyc_GCH2_548_MONOMER | -
MNXR22555_i | H2O + D-glyceraldehyde 3-phosphate + NAD(+) <=> 2 H(+) + NADH(2-) + 3-phospho-D-glycerate | intracellular | 1.2.1.3 | MetaCyc_GCH2_2908_MONOMER | -
RXN66-479 | phytenal: C20H38O + NAD(+) + H2O <=> phytenate: C20H37O2 + NADH(2-) + 2 H(+) | intracellular | - | MetaCyc_GCH2_2908_MONOMER | -
[eIF5A-precursor]-deoxyhypusine:NAD+ oxidoreductase | H(+) + NADH(2-) + an [eIF5A-precursor]-N-(4-aminobutylidene)-lysine <=> an [eIF5A-precursor]-deoxyhypusine + NAD(+) | intracellular | 2.5.1.46 | MetaCyc_GCH2_918_MONOMER | -
MNXR19533_i | H(+) + an [eIF5A-precursor]-deoxyhypusine + propane-1,3-diamine <=> spermidine(3+) + an [eIF5A-precursor]-lysine | intracellular | 2.5.1.46 | MetaCyc_GCH2_918_MONOMER | -
MNXR62977_i | an [eIF5A-precursor]-lysine + a [protein]-N-(4-aminobutylidene)-lysine <=> a [protein]-L-lysine + an [eIF5A-precursor]-N-(4-aminobutylidene)-lysine | intracellular | - | MetaCyc_GCH2_918_MONOMER | -
MNXR62976_i | H(+) + propane-1,3-diamine + a [protein]-N-(4-aminobutylidene)-lysine <=> N-[(E)-4-ammoniobutylidene]propane-1,3-diaminium + a [protein]-L-lysine | intracellular | - | MetaCyc_GCH2_918_MONOMER | -
spermidine:NAD+ oxidoreductase | H(+) + NADH(2-) + N-[(E)-4-ammoniobutylidene]propane-1,3-diaminium <=> spermidine(3+) + NAD(+) | intracellular | 2.5.1.46 | MetaCyc_GCH2_918_MONOMER | -
MNXR62414_i | 2 H(+) + NADH(2-) + (2-trans-6-trans)-farnesoate <=> (2E,6E)-farnesal + H2O + NAD(+) | intracellular | 1.2.1.3 | - | -
MNXR64144_i | H2O + fatty aldehyde + NAD(+) <=> 2 H(+) + NADH(2-) + a 2,3,4-saturated fatty acid | intracellular | 1.2.1.- | - | -
MNXR61858_i | diphosphate(3-) + AMP + a 2,3,4-saturated fatty acyl CoA <=> CoA + ATP + a 2,3,4-saturated fatty acid | intracellular | 6.2.1.3 | MetaCyc_GCH2_1489_MONOMER or MetaCyc_GCH2_2329_MONOMER or MetaCyc_GCH2_2607_MONOMER or MetaCyc_GCH2_2668_MONOMER or MetaCyc_GCH2_352_MONOMER or MetaCyc_GCH2_2853_MONOMER | -
MNXR24001_i | H2O + NAD(+) + 3-dimethylsulfoniopropionaldehyde <=> 2 H(+) + NADH(2-) + S,S-dimethyl-beta-propiothetin | intracellular | 1.2.1.3 | MetaCyc_GCH2_2908_MONOMER | -
Hydrogen:NAD+ oxidoreductase | H(+) + NADH(2-) <=> NAD(+) + H2 | intracellular | 1.12.1.2, 1.8.1.15 | MetaCyc_GCH2_863_MONOMER | -
Reduced ferredoxin:dinitrogen oxidoreductase (ATP-hydrolysing) | H2 <=> 2 H(+) + 2 e(-) | intracellular | 1.18.6.1 | MetaCyc_GCH2_966_MONOMER or MetaCyc_GCH2_969_MONOMER | -
MNXR64198_i | thioredoxin <=> thioredoxin disulfide + 2 e(-) | intracellular | - | - | -
MNXR63926_i | thioredoxin + alkyl hydroperoxide <=> thioredoxin disulfide + H2O + a primary alcohol | intracellular | 1.11.1.15 | MetaCyc_GCH2_1938_MONOMER or MetaCyc_GCH2_2107_MONOMER or MetaCyc_GCH2_2420_MONOMER or MetaCyc_GCH2_1985_MONOMER | -
MNXR61450_i | [protein]-disulfide + H2O + a primary alcohol <=> alkyl hydroperoxide + 2 peptidyl-cysteine | intracellular | 1.11.1.15 | MetaCyc_GCH2_1938_MONOMER or MetaCyc_GCH2_2107_MONOMER or MetaCyc_GCH2_2420_MONOMER or MetaCyc_GCH2_1985_MONOMER | -
MNXR61487_i | a DNA containing 6-O-methylguanine + peptidyl-cysteine <=> DNA (without 6-O-methylguanine) + a protein-S-methyl-L-cysteine | intracellular | 2.1.1.63 | MetaCyc_GCH2_2309_MONOMER | -
phosphate-monoester phosphohydrolase | a primary alcohol + phosphate <=> phosphate monoester (0) + H2O | intracellular | 3.1.3.1, 3.1.3.2 | MetaCyc_GCH2_2589_MONOMER | -
alpha-L-fucoside fucohydrolase | H2O + alpha-L-fucoside <=> L-fucose + a primary alcohol | intracellular | 3.2.1.51 | MetaCyc_GCH2_2847_MONOMER or MetaCyc_GCH2_2848_MONOMER | -
MNXR61891_i | acceptor beta-D-glucuronoside + H2O <=> a primary alcohol + D-glucuronate | intracellular | 3.2.1.31 | MetaCyc_GCH2_2826_MONOMER | -
MNXR63596_i | thioredoxin + a protein-L-methionine-(S)-S-oxide <=> thioredoxin disulfide + H2O + L-methionine zwitterion | intracellular | 1.8.4.11 | MetaCyc_GCH2_1411_MONOMER | -
MNXR61744_i | H2O + a protein with N-terminal methionine <=> L-methionine zwitterion + a peptide | intracellular | 3.4.11.18 | MetaCyc_GCH2_93_MONOMER | -
MNXR61742_i | protein polypeptide chain <=> a peptide | intracellular | 3.4.11.15, 3.4.11.20, 3.4.11.21, 3.4.11.3, 3.4.11.6, 3.4.18.1, 3.4.21.-, 3.4.21.1, 3.4.21.10, 3.4.21.100, 3.4.21.102, 3.4.21.103, 3.4.21.106, 3.4.21.107, 3.4.21.108, 3.4.21.109, 3.4.21.112, 3.4.21.117, 3.4.21.118, 3.4.21.12, 3.4.21.19, 3.4.21.2, 3.4.21.20, 3.4.21.25, 3.4.21.26, 3.4.21.3, 3.4.21.34, 3.4.21.35, 3.4.21.36, 3.4.21.37, 3.4.21.39, 3.4.21.4, 3.4.21.48, 3.4.21.49, 3.4.21.50, 3.4.21.53, 3.4.21.57, 3.4.21.59, 3.4.21.61, 3.4.21.62, 3.4.21.63, 3.4.21.64, 3.4.21.65, 3.4.21.66, 3.4.21.67, 3.4.21.70, 3.4.21.71, 3.4.21.76, 3.4.21.78, 3.4.21.79, 3.4.21.80, 3.4.21.81, 3.4.21.82, 3.4.21.90, 3.4.21.91, 3.4.21.92, 3.4.21.93, 3.4.21.94, 3.4.21.96, 3.4.21.97, 3.4.21.99, 3.4.22.1, 3.4.22.10, 3.4.22.15, 3.4.22.16, 3.4.22.2, 3.4.22.25, 3.4.22.27, 3.4.22.3, 3.4.22.30, 3.4.22.31, 3.4.22.32, 3.4.22.33, 3.4.22.34, 3.4.22.35, 3.4.22.37, 3.4.22.38, 3.4.22.39, 3.4.22.41, 3.4.22.42, 3.4.22.43, 3.4.22.44, 3.4.22.46, 3.4.22.47, 3.4.22.48, 3.4.22.50, 3.4.22.51, 3.4.22.52, 3.4.22.6, 3.4.22.67, 3.4.22.7, 3.4.22.8, 3.4.23.1, 3.4.23.12, 3.4.23.16, 3.4.23.18, 3.4.23.19, 3.4.23.2, 3.4.23.20, 3.4.23.21, 3.4.23.22, 3.4.23.23, 3.4.23.24, 3.4.23.25, 3.4.23.26, 3.4.23.28, 3.4.23.29, 3.4.23.3, 3.4.23.30, 3.4.23.31, 3.4.23.32, 3.4.23.34, 3.4.23.40, 3.4.23.41, 3.4.23.42, 3.4.23.44, 3.4.23.47, 3.4.23.49, 3.4.23.5, 3.4.24.1, 3.4.24.11, 3.4.24.12, 3.4.24.15, 3.4.24.17, 3.4.24.18, 3.4.24.20, 3.4.24.21, 3.4.24.22, 3.4.24.23, 3.4.24.24, 3.4.24.25, 3.4.24.26, 3.4.24.27, 3.4.24.28, 3.4.24.29, 3.4.24.30, 3.4.24.31, 3.4.24.33, 3.4.24.34, 3.4.24.35, 3.4.24.36, 3.4.24.37, 3.4.24.38, 3.4.24.39, 3.4.24.40, 3.4.24.41, 3.4.24.42, 3.4.24.43, 3.4.24.44, 3.4.24.45, 3.4.24.46, 3.4.24.47, 3.4.24.48, 3.4.24.49, 3.4.24.50, 3.4.24.51, 3.4.24.52, 3.4.24.53, 3.4.24.54, 3.4.24.6, 3.4.24.60, 3.4.24.61, 3.4.24.62, 3.4.24.63, 3.4.24.65, 3.4.24.66, 3.4.24.67, 3.4.24.69, 3.4.24.72, 3.4.24.73, 3.4.24.74, 3.4.24.78, 3.4.24.81, 3.4.24.83, 3.4.24.85, 3.4.25.1, 5.3.4.1 | MetaCyc_GCH2_2366_MONOMER or MetaCyc_GCH2_1637_MONOMER or MetaCyc_GCH2_1887_MONOMER or MetaCyc_GCH2_1916_MONOMER or MetaCyc_GCH2_1763_MONOMER or MetaCyc_GCH2_1908_MONOMER or MetaCyc_GCH2_266_MONOMER or MetaCyc_GCH2_735_MONOMER or MetaCyc_GCH2_1961_MONOMER or MetaCyc_GCH2_699_MONOMER | -
MNXR61807_i | H2O + protein polypeptide chain <=> a peptide | intracellular | 3.4.24.-, 3.4.24.55, 3.4.24.76, 3.4.24.77 | MetaCyc_GCH2_1637_MONOMER or MetaCyc_GCH2_1887_MONOMER or MetaCyc_GCH2_1916_MONOMER | -
MNXR61783_i | oligopeptide <=> a peptide | intracellular | 3.4.21.83, 3.4.24.16, 3.4.24.70 | MetaCyc_GCH2_1637_MONOMER or MetaCyc_GCH2_1887_MONOMER or MetaCyc_GCH2_1916_MONOMER | -
MNXR61786_i | H2O + a peptide with a leader sequence <=> a leader sequence + a peptide | intracellular | 3.4.21.89 | MetaCyc_GCH2_873_MONOMER | -
MNXR61739_i | H2O + a peptide <=> an L-amino acid + a peptide | intracellular | 3.4.11.1, 3.4.11.14, 3.4.11.16, 3.4.11.9, 3.4.16.5, 3.4.17.1, 3.4.17.18, 3.4.17.19 | MetaCyc_GCH2_2896_MONOMER or MetaCyc_GCH2_8_MONOMER | -
MNXR61750_i | dipeptide <=> 2 an L-amino acid | intracellular | 3.4.13.19 | MetaCyc_GCH2_1736_MONOMER | -
MNXR36926_i | L-proline + an L-amino acid <=> a dipeptide with proline at carboxy terminal + H2O | intracellular | 3.4.13.9 | MetaCyc_GCH2_346_MONOMER or MetaCyc_GCH2_1692_MONOMER or MetaCyc_GCH2_1911_MONOMER or MetaCyc_GCH2_2343_MONOMER | -
MNXR61958_i | 5-L-glutamyl amino acid + a peptide <=> a (5-L-glutamyl)-L-peptide + an L-amino acid | intracellular | 2.3.2.2 | MetaCyc_GCH2_3003_MONOMER | -
MNXR61809_i | H2O + a O-sialoglycoprotein <=> a peptide | intracellular | 3.4.24.57 | MetaCyc_GCH2_414_MONOMER or MetaCyc_GCH2_415_MONOMER | -
MNXR61767_i | H2O + a 5-oxoprolyl-peptide <=> a peptide + 5-oxo-L-prolinate | intracellular | 3.4.19.3, 3.4.19.6 | MetaCyc_GCH2_1378_MONOMER or MetaCyc_GCH2_1503_MONOMER | -
MNXR61856_i | 2 H(+) + an N-acylated amino acid + a peptide <=> an N-acylated peptide + H2O | intracellular | 3.4.19.1 | MetaCyc_GCH2_1338_MONOMER or MetaCyc_GCH2_2004_MONOMER or MetaCyc_GCH2_2494_MONOMER | -
2'-Deoxyribonucleoside diphosphate:oxidized-thioredoxin 2'-oxidoreductase | thioredoxin + ribonucleoside diphosphate <=> thioredoxin disulfide + H2O + 2'-deoxyribonucleoside diphosphate | intracellular | 1.17.4.1 | MetaCyc_GCH2_886_MONOMER or MetaCyc_GCH2_2319_MONOMER | -
hydrogen:NADP+ oxidoreductase | H(+) + NADPH <=> NADP(+) + H2 | intracellular | 1.12.1.2, 1.12.1.3 | MetaCyc_GCH2_863_MONOMER | -
MNXR62576_i | 2 H(+) + a reduced hydrogenase 3 <=> an oxidized hydrogenase 3 + H2 | intracellular | - | MetaCyc_GCH2_863_MONOMER | -
MNXR22038_i | H(+) + a reduced hydrogenase 3 + CO(2) <=> an oxidized hydrogenase 3 + formate | intracellular | - | - | -
glycinamide ribonucleotide transformylase | H(+) + N(2)-formyl-N(1)-(5-phospho-D-ribosyl)glycinamide(2-) + ADP + phosphate <=> ATP + formate + N(1)-(5-phospho-D-ribosyl)glycinamide(1-) | intracellular | 2.1.2.- | MetaCyc_GCH2_26_MONOMER | -
GTP 7,8-8,9-dihydrolase | H2O + GTP <=> H(+) + formate + 7,8-dihydroneopterin 3'-triphosphate(4-) | intracellular | 3.5.4.16 | MetaCyc_GCH2_347_MONOMER | -
MNXR63898_i | 2 H(+) + H2 + a menaquinone <=> 2 H(+) + a menaquinol | intracellular | 1.12.99.6 | MetaCyc_GCH2_863_MONOMER | -
MNXR62553_i | H2O + dinitrogen oxide + a menaquinone <=> 2 nitric oxide + a menaquinol | intracellular | 1.7.5.2 | MetaCyc_GCH2_1469_MONOMER or MetaCyc_GCH2_1471_MONOMER | -